One subsystem of SW620_Zielinski_2017_core (PhysiCelldFBA/dfba_sbml_models), a genome-scale metabolic model of Homo sapiens: 5 reactions and 5 genes.
The model file names no subsystems; reactions are grouped by the subsystem or pathway that their identifiers have in BiGG, VMH, KEGG or MetaCyc, so a group may be only a fragment of its pathway.

1. serine C-palmitoyltransferase, EC 2.3.1.50
   H+ + Palmitoyl-CoA (n-C16:0CoA) + L-Serine → 3-Dehydrosphinganine + CO2 + CoA  (cytosol)
   Genes: SPTLC1 and SPTLC2

2. 3-Dehydrosphinganine reductase, EC 1.1.1.102
   3-Dehydrosphinganine + H+ + NADH → NAD+ + Sphinganine  (cytosol)
   Genes: KDSR

3. dihydrosphingosine N-acyltransferase
   R total Coenzyme A + Sphinganine → CoA + dihydroceramide (homo sapiens) + H+  (cytosol)

4. dihydroceramide desaturase
   dihydroceramide (homo sapiens) + NAD+ → ceramide (homo sapiens) + H+ + NADH  (cytosol)
   Genes: DEGS1 or DEGS1

5. Sphingomyelin synthase (homo sapiens)
   ceramide (homo sapiens) + Phosphatidylcholine (homo sapiens) → diacylglycerol (homo sapiens) + sphingomyelin (homo sapiens)  (cytosol)
   Genes: SGMS1

Subsystem: Sphingolipid metabolism